Stickland Reaction in an organism or community that the file does not name
Subsystem of SRR9221938.asm1 (Gibbons-Lab/2021_microbiome_course_data), a genome-scale metabolic model of an organism or community that the file does not name. It holds 3 reactions and 2 genes.
The model file names no subsystems; reactions are grouped by the subsystem or pathway that their identifiers have in BiGG, VMH, KEGG or MetaCyc, so a group may be only a fragment of its pathway.

reaction | equation | compartment | EC | gene rule | PMID
ALATA_D: D-alanine transaminase | 2-Oxoglutarate + D-Alanine <-> D-Glutamate + Pyruvate | cytosol | 2.6.1.21 | k141_147_16 | -
OIVD2E | (S)-3-Methyl-2-oxopentanoate + CoA + 4 H+ + NAD+ -> CO2 + 2-methylbutanoyl-CoA + NADH | cytosol | - | - | -
VOR2bE | 3-Methyl-2-oxobutanoate + CoA + Oxidized ferredoxin -> CO2 + Reduced ferredoxin + H+ + Isobutyryl-CoA | cytosol | - | k141_120_20 | -

Genes: k141_147_16, k141_120_20